One subsystem of Lactobacillus kunkeei strain LAdo (Tjmoutinho/Lactobacillus), a genome-scale metabolic model of Apilactobacillus kunkeei: 5 reactions and 3 genes.
The model file names no subsystems; reactions are grouped by the subsystem or pathway that their identifiers have in BiGG, VMH, KEGG or MetaCyc, so a group may be only a fragment of its pathway.

1. UTP:D-Tagatose 6-phosphate 1-phosphotransferase, EC 2.7.1.11
   UTP + D-Tagatose 6-phosphate <=> UDP + H+ + D-Tagatose 1,6-biphosphate  (cytosol)
   Genes: 148814_._14_._peg_._524 or 148814_._14_._peg_._957

2. CTP:D-Tagatose 6-phosphate 1-phosphotransferase, EC 2.7.1.11
   CTP + D-Tagatose 6-phosphate <=> H+ + CDP + D-Tagatose 1,6-biphosphate  (cytosol)
   Genes: 148814_._14_._peg_._524 or 148814_._14_._peg_._957

3. ATP:D-tagatose-6-phosphate 1-phosphotransferase, EC 2.7.1.11, 2.7.1.144, 2.7.1.56
   ATP + D-Tagatose 6-phosphate <=> ADP + H+ + D-Tagatose 1,6-biphosphate  (cytosol)
   Genes: 148814_._14_._peg_._524 or 148814_._14_._peg_._957

4. ITP:D-Tagatose 6-phosphate 1-phosphotransferase, EC 2.7.1.11
   ITP + D-Tagatose 6-phosphate <=> H+ + IDP + D-Tagatose 1,6-biphosphate  (cytosol)
   Genes: 148814_._14_._peg_._524 or 148814_._14_._peg_._957

5. UDPglucose 4-epimerase, EC 5.1.3.2
   UDP-glucose <=> UDP-galactose  (cytosol)
   Genes: 148814_._14_._peg_._1086

Subsystem: Galactose metabolism